AGORA 1.03 Bacteroides cellulosilyticus DSM 14838: Methionine and cysteine metabolism
Organism: Bacteroides cellulosilyticus DSM 14838
13 reactions and 14 genes.

1. Adenosylhomocysteinase
   S-Adenosyl-L-homocysteine + H2O ⇌ Adenosine + L-homocysteine  (cytosol)
   Genes: 537012.5.peg.2112

2. O-Acetyl-L-homoserine acetate-lyase
   O-Acetyl-L-homoserine + Reduced thioredoxin + thiosulfate(2-) ⇌ acetate + H+ + L-homocysteine + Sulfite + Oxidized thioredoxin  (cytosol)
   Genes: 537012.5.peg.4591 or 537012.5.peg.4840

3. cysteine synthase (Thiosulfate)
   O-Acetyl-L-serine + Reduced thioredoxin + thiosulfate(2-) ⇌ acetate + L-cysteine + H+ + Sulfite + Oxidized thioredoxin  (cytosol)
   Genes: 537012.5.peg.1874 or 537012.5.peg.4957

4. Cystathionine Beta-Synthase, EC 4.2.1.22
   L-homocysteine + L-serine → L-cystathionine + H2O  (cytosol)

5. Cystathionine G-Lyase, EC 4.4.1.1
   L-cystathionine + H2O → 2-Oxobutanoate + L-cysteine + Ammonium  (cytosol)

6. Methionine Synthase, EC 2.1.1.13
   5-Methyltetrahydrofolate + L-homocysteine → H+ + L-methionine + 5,6,7,8-Tetrahydrofolate  (cytosol)
   Genes: (537012.5.peg.4564 and 537012.5.peg.4565) or 537012.5.peg.5022

7. Methionine Adenosyltransferase, EC 2.5.1.6
   ATP + H2O + L-methionine → S-Adenosyl-L-methionine + phosphate + Diphosphate  (cytosol)
   Genes: 537012.5.peg.1812

8. O-acetylhomoserine (thiol)-lyase, EC 2.5.1.49
   O-Acetyl-L-homoserine + Hydrogen sulfide → acetate + H+ + L-homocysteine  (cytosol)
   Genes: 537012.5.peg.4591 or 537012.5.peg.4840

9. homoserine O-succinyltransferase, EC 2.3.1.46
   L-homoserine + Succinyl-CoA → CoA + O-Succinyl-L-homoserine  (cytosol)
   Genes: 537012.5.peg.127

10. O-succinylhomoserine lyase (H2S), irreversible, EC 2.5.1.-, 2.5.1.48
   Hydrogen sulfide + O-Succinyl-L-homoserine → H+ + L-homocysteine + Succinate  (cytosol)
   Genes: 537012.5.peg.4591 or 537012.5.peg.4840

11. Serine acetyltransferase (EC 2.3.1.30)
   Acetyl-CoA + L-serine → O-Acetyl-L-serine + CoA  (cytosol)
   Genes: 537012.5.peg.1873 or 537012.5.peg.3578 or 537012.5.peg.4217

12. cysteine synthase, EC 2.5.1.47, 2.5.1.65
   O-Acetyl-L-serine + Hydrogen sulfide → acetate + L-cysteine + H+  (cytosol)
   Genes: 537012.5.peg.1874 or 537012.5.peg.4957

13. L-Serine Ammonia-Lyase Ec:4.3.1.17
   L-serine → Ammonium + pyruvate  (cytosol)
   Genes: 537012.5.peg.3533

Genes: 537012.5.peg.2112, 537012.5.peg.4591, 537012.5.peg.4840, 537012.5.peg.1874, 537012.5.peg.4957, 537012.5.peg.127, 537012.5.peg.1812, 537012.5.peg.4564, 537012.5.peg.4565, 537012.5.peg.5022, 537012.5.peg.1873, 537012.5.peg.3578, 537012.5.peg.4217, 537012.5.peg.3533